NaH1_transposed_filled_constrained (YahyaFarooqi/AntiGEM), a genome-scale metabolic model of Bacillus subtilis subsp. subtilis str. 168: subsystems with one or two reactions
The model file names no subsystems; reactions are grouped by the subsystem or pathway that their identifiers have in BiGG, VMH, KEGG or MetaCyc, so a group may be only a fragment of its pathway.

- 2-Oxoglutarate + H+ + Isochorismate => 2-Succinyl-6-hydroxy-2,4-cyclohexadiene-1-carboxylate + CO2 + Pyruvate in the cytosol. 2 succinyl 6 hydroxy 2 4 cyclohexadiene 1 carboxylate synthase (EC 4.1.1.71, 4.2.99.20, 2.5.1.64, 2.2.1.9, 4.1.3.-), encoded by menD [BSU30820].
Subsystem: Ubiquinone and other terpenoid-quinone biosynthesis

- D-Fructose 1-phosphate => Dihydroxyacetone phosphate + D-Glyceraldehyde in the cytosol. D Fructose 1 phosphate D glyceraldehyde 3 phosphate lyase (EC 4.1.2.13), encoded by fbaA [BSU37120] or iolJ [BSU39670]. Closed in the default model.
Subsystem: Fructose and mannose metabolism

- Acetyl-CoA + Phosphate => Acetyl phosphate + CoA in the cytosol. Phosphotransacetylase (EC 2.3.1.8), encoded by pta [BSU37660].
- Acetyl phosphate + ADP => Acetate + ATP in the cytosol. Acetate kinase (EC 2.7.2.15, 2.7.2.1), encoded by ackA [BSU29470].
Subsystem: Pyruvate metabolism

- (S)-2-Acetolactate + H+ => R Acetoin + CO2 in the cytosol. Acetolactate decarboxylase (EC 4.1.1.5), encoded by alsD [BSU36000].
Subsystem: Carbohydrate Metabolism

- Adenosine 5'-phosphosulfate + Reduced thioredoxin => AMP + 2 H+ + Sulfite + Oxidized thioredoxin in the cytosol. Adenosine 5'-phosphosulfate reductase; (EC 1.8.4.10), encoded by cysH [BSU15570].
Subsystem: Sulfur metabolism

- R Acetoin + CoA + NAD+ => Acetaldehyde + Acetyl-CoA + H+ + NADH in the cytosol. Acetoin dehydrogenase, encoded by (acuA [BSU29690] and acuB [BSU29700] and acuC [BSU29710]) or (acoA [BSU08060] and acoB [BSU08070] and acoC [BSU08080] and acoL [BSU08090]).
Subsystem: Alternate Carbon, Butanediol Metabolism

- 1,4-Dihydroxy-2-naphthoate + All-trans-Heptaprenyl diphosphate + NAD+ => 2 Demethylmenaquinone 7 + CO2 + NADH + Diphosphate in the cytosol. 1 4 dihydroxy 2 naphthoate octaprenyltransferase, encoded by menA [BSU38490].
- 2 Demethylmenaquinone 7 + S-Adenosyl-L-methionine + NADPH => S-Adenosyl-L-homocysteine + Menaquinol 7 + NADP+ in the cytosol. S adenosylmethione2 demthylmenaquinone methyltransferase  menaquinone 7, encoded by menG [BSU22750].
Subsystem: Coenzymes and prosthetic groups

- 5-amino-1-(5-phospho-D-ribosyl)imidazole + ATP + CO2 + H2O => 5-amino-1-(5-phospho-D-ribosyl)imidazole-4-carboxylate + ADP + 2 H+ + Phosphate in the cytosol. Phosphoribosylaminoimidazole carboxylase  ATP dependent, encoded by purE [BSU06420] and purK [BSU06430].
Subsystem: Purine metabolism (De novo)

- ATP + H2O => ADP + H+ + Phosphate in the cytosol. ATP maintenance requirement (EC 3.6.1.5, 3.6.3.34, 3.6.3.20, 3.6.3.53, 3.6.3.8, 3.6.3.32, 3.6.4.12, 3.6.3.48, 3.6.3.40, 3.6.3.9, 3.6.3.23, 3.6.3.22, 3.6.3.54, 3.6.3.1, 3.6.1.8, 3.6.3.29, 3.6.3.17, 3.6.3.50, 3.6.3.39, 3.6.3.19, 3.6.3.4, 3.6.3.35, 3.6.3.16, 3.6.4.4, 3.6.3.37, 3.6.4.8, 3.6.3.31, 3.6.3.6, 3.6.4.5, 3.6.3.52, 3.6.3.2, 3.6.3.14, 3.6.3.51, 3.6.3.25, 3.6.3.38, 3.6.3.33, 3.6.3.43, 3.6.4.10, 3.6.4.13, 3.6.3.3, 3.6.3.10, 3.6.3.24, 3.6.3.44, 3.6.3.15, 3.6.3.5, 3.6.1.3, 3.6.1.15, 3.6.4.2, 3.6.4.3, 3.6.3.42, 3.6.3.11, 3.6.3.28, 3.6.3.30, 3.6.4.1, 3.6.4.11, 3.6.3.47, 3.6.4.6, 3.6.3.36, 3.6.3.21, 3.6.3.12, 3.6.3.18, 3.6.3.26, 3.6.3.27, 3.6.3.7, 3.6.4.9, 3.6.4.7, 3.6.3.46, 3.6.3.41, 3.6.3.49), no gene assigned.
- 0.000367 10-Formyltetrahydrofolate + 0.266902 L-Alanine + 0.00467 AMP + 0.193021 L-Arginine + 0.147987 L-Asparagine + 0.148014 L-Aspartate + 105.053 ATP + 0.003205 Calcium + 5e-06 Cardiolipin B subtilis + 0.000251 CDP + 0.001042 CMP + 0.038902 CTP + 0.05699 L-Cysteine + 0.00011 Diglucosyl 1 2 diacylglycerol + 0.022982 DATP + 0.01738 DCTP + 0.017398 DGTP + 0.022899 DTTP + 0.00345 Iron (Fe3+) + 0.00018 GDP + 0.260335 L-Glutamine + 0.260378 L-Glutamate + 0.408288 Glycine + 0.000503 GMP + 0.003624 Glycerol teichoic acid n45 unlinked unsubstituted + 0.002347 Glycerol teichoic acid n45 unlinked D ala substituted + 0.001819 Glycerol teichoic acid n45 unlinked glucose substituted + 0.062667 GTP + 105 H2O + 0.081739 L-Histidine + 0.269905 L-Isoleucine + 0.706312 Potassium + 0.346445 L-Leucine + 7e-06 Lipoteichoic acid n24 linked glucose substituted + 6e-06 Lipoteichoic acid n24 linked N acetyl D glucosamine + 1.8e-05 Lipoteichoic acid n24 linked D alanine substituted + 1.5e-05 Lipoteichoic acid n24 linked unsubstituted + 0.323093 L-Lysine + 2.2e-05 Lysylphophatidylglycerol + 8.6e-05 Monoglucosyl 1 2 diacylglycerol + 0.113326 L-Methionine + 0.101714 Magnesium + 0.000266 Menaquinol 7 + 0.016164 NAD+ + 0.000934 NADP+ + 0.000216 NADPH + 0.101817 Peptidoglycan subunit of Bacillus subtilis + 0.000176 Phosphatidylglycerol B subtils + 0.175939 L-Phenylalanine + 0.000918 Diphosphate + 0.160642 L-Proline + 0.00056 Phosphatidylethanolamine B subtilis + 0.216213 L-Serine + 6.6e-05 Triglucosyl 1 2 diacylglycerol + 0.003112 Minor teichoic acid acetylgalactosamine glucose phosphate n30 + 0.186317 L-Threonine + 0.054336 L-Tryptophan + 0.110824 L-Tyrosine + 0.041501 UTP + 0.306734 L-Valine => 104.997 ADP + 105 H+ + 104.986 Phosphate in the cytosol. B subtilis biomass  demand, no gene assigned.
Subsystem: Biomass and maintenance functions

- D-Glyceraldehyde + H+ + NADPH => Glycerol + NADP+ in the cytosol. Alcohol dehydrogenase  glycerol  NADP (EC 1.1.1.372, 1.1.1.72, 1.1.1.21, 1.1.1.2), encoded by akrN [BSU09530] or iolS [BSU39780]. Closed in the default model.
Subsystem: Glycerolipid metabolism

- ADP [cytosol] + 4 H+ [extracellular space] + Phosphate [cytosol] => ATP [cytosol] + H2O [cytosol] + 3 H+ [cytosol]. ATP synthase (four protons for one ATP) (EC 3.6.3.14), encoded by atpI [BSU36880] and atpB [BSU36870] and atpE [BSU36860] and atpF [BSU36850] and atpH [BSU36840] and atpA [BSU36830] and atpG [BSU36820] and atpD [BSU36810] and atpC [BSU36800].
- H+ + NADPH + Oxidized thioredoxin => NADP+ + Reduced thioredoxin in the cytosol. Thioredoxin reductase (NADPH) (EC 1.8.1.9, 1.6.4.5), encoded by trxB [BSU34790] or trxBB [BSU32110] or ffoR [BSU03270].
Subsystem: Oxidative Phosphorylation

- ATP + Ammonium + UTP => ADP + CTP + 2 H+ + Phosphate in the cytosol. CTP synthase  NH3 (EC 6.3.4.2), encoded by pyrG [BSU37150].
- Ammonium + Thymine => 5-Methylcytosine + H2O + H+ in the cytosol. 5-Methylcytosine aminohydrolase (EC 3.5.4.1), encoded by tadA [BSU00180].
Subsystem: Nucleotide Metabolism

- 2 Hydrogen peroxide => 2 H2O + O2 in the cytosol. Catalase (EC 1.11.1.21, 1.11.1.6), encoded by katA [BSU08820] or katE [BSU39050] or katX [BSU38630].
Subsystem: ROS Detoxification

- Farnesyl diphosphate + Isopentenyl diphosphate => Geranylgeranyl diphosphate + Diphosphate in the cytosol. Farnesyltranstransferase (EC 2.5.1.29), no gene assigned.
Subsystem: Cholesterol metabolism

- ATP + Deoxyguanosine => ADP + DGMP + H+ in the cytosol. Deoxyguanosine kinase (EC 2.7.1.74, 2.7.1.145, 2.7.1.113), encoded by dgk [BSU00150].
- ATP + Deoxyadenosine => ADP + DAMP + H+ in the cytosol. Deoxyadenosine kinase (EC 2.7.1.74, 2.7.1.145, 2.7.1.76), encoded by dck [BSU00140]. Closed in the default model.
Subsystem: Purine metabolism

- Geranylgeranyl diphosphate + Isopentenyl diphosphate => All trans Pentaprenyl diphosphate + Diphosphate in the cytosol. Geranylgeranyltranstransferase (EC 2.5.1.81), no gene assigned.
- Isopentenyl diphosphate + All trans Pentaprenyl diphosphate => All trans Hexaprenyl diphosphate + Diphosphate in the cytosol. Trans pentaprenyltranstransferase (EC 2.5.1.-), no gene assigned.
Subsystem: Terpenoid backbone biosynthesis

- Dihydroneopterin => 2 Amino 4 hydroxy 6 hydroxymethyl 7 8 dihydropteridine + Glycolaldehyde in the cytosol. Dihydroneopterin aldolase, encoded by folB [BSU00780].
Subsystem: Folate biosynthesis

- CO2 + H2O => H+ + Bicarbonate in the cytosol. HCO3 equilibration reaction (EC 4.2.1.1), no gene assigned.
Subsystem: Butanoate metabolism

- CTP + Glycerol 3-phosphate + H+ => CDPglycerol + Diphosphate in the cytosol. Glycerol-3-phosphate cytidylyltransferase (EC 2.7.7.39), encoded by tagD [BSU35740].
- All trans Hexaprenyl diphosphate + Isopentenyl diphosphate => All-trans-Heptaprenyl diphosphate + Diphosphate in the cytosol. Trans-hexaprenyltranstransferase (EC 2.5.1.-), encoded by hepS [BSU22760] and hepT [BSU22740].
Subsystem: Teichoic acid biosynthesis

- Dihydroxyacetone phosphate + H+ + NADH => Glycerol 3-phosphate + NAD+ in the cytosol. Glycerol 3 phosphate dehydrogenase  NAD (EC 1.1.1.8, 1.1.1.94), encoded by gpsA [BSU22830].
Subsystem: Glycerophospholipid metabolism

- ATP + L-Glutamate + Ammonium => ADP + L-Glutamine + H+ + Phosphate in the cytosol. Glutamine synthetase (EC 6.3.1.2), encoded by glnA [BSU17460].
- L-Glutamate + H2O + NAD+ => 2-Oxoglutarate + H+ + NADH + Ammonium in the cytosol. Glutamate dehydrogenase  NAD (EC 1.4.1.3, 1.4.1.2, 1.4.1.4), encoded by gudB [BSU22960] or rocG [BSU37790].
Subsystem: Glutamate metabolism

- Glycolate + O2 => Glyoxylate + Hydrogen peroxide in the cytosol. Glycolate oxidase (EC 1.1.3.15), encoded by glcD [BSU28680]. Closed in the default model.
- Glyoxylate + H2O + NAD+ => 2 H+ + NADH + Oxalate in the cytosol. Glyoxylate oxidase, encoded by dhaS [BSU19310] or aldY [BSU38830] or aldX [BSU39860]. Closed in the default model.
Subsystem: Glyoxylate and dicarboxylate metabolism

- L-Malate + NADP+ => CO2 + NADPH + Pyruvate in the cytosol. Malic enzyme (NADP) (EC 1.1.1.40), encoded by maeB [BSU29220].
- H2O + Diphosphate => H+ + 2 Phosphate in the cytosol. Inorganic diphosphatase (EC 3.6.1.1), encoded by ppaC [BSU40550].
Subsystem: Anaplerotic Reactions

- Cytosine + Alpha-D-Ribose 1-phosphate => Cytidine + Phosphate in the cytosol. Pyrimidine-nucleoside phosphorylase (cytosine) (EC 2.4.2.2), encoded by pdp [BSU39400].
Subsystem: Pyrimidine metabolism

- ATP + H+ + Sulfate => Adenosine 5'-phosphosulfate + Diphosphate in the cytosol. Sulfate adenylyltransferase (EC 2.7.7.4), encoded by sat [BSU15590].
Subsystem: Nucleotides

- FADH2 [cytosol] + 2 H+ [extracellular space] + Menaquinone 7 [cytosol] => FAD [cytosol] + 2 H+ [cytosol] + Menaquinol 7 [cytosol]. Succinate dehydrogenase, encoded by sdhC [BSU28450] and sdhA [BSU28440] and sdhB [BSU28430].
Subsystem: Carbohydrates and related molecules

- 4 H+ + 3 NADPH + Sulfite => 3 H2O + Hydrogen sulfide + 3 NADP+ in the cytosol. Sulfite reductase  NADPH2 (EC 1.8.1.2), encoded by cysI [BSU33430] or cysJ [BSU33440].
Subsystem: Phosphate and sulfur

- UDP-N-acetyl-D-glucosamine => UDP N acetyl D galactosamine in the cytosol. UDP N acetylglucosamine 4 epimerase (EC 5.1.3.7, 5.1.3.2), encoded by ytcB [BSU30870] or galE [BSU38860].
Subsystem: Aminosugars metabolism